Path2Models BMID000000142127: Nicotinate and nicotinamide metabolism
Organism: Tetrapisispora blattae (strain ATCC 34711 / CBS 6284 / DSM 70876 / NBRC 10599 / NRRL Y-10934 / UCD 77-7)
11 reactions and 6 genes.
The model assigns no subsystems; reactions are grouped by the KEGG pathway of their KEGG reaction, so a group may be only a fragment of its pathway. Arrows are two-way because the pipeline did not curate directions.

- H(+) + nicotinate + alpha-D-ribose 1-phosphate(2-) <-> beta-D-ribosylnicotinate + phosphate in the intracellular. Nicotinate D-ribonucleoside:orthophosphate ribosyltransferase (EC 2.4.2.1), encoded by PNP1.
- H(+) + nicotinate beta-D-ribonucleotide + ADP <-> beta-D-ribosylnicotinate + ATP in the intracellular. ATP:beta-D-ribosylnicotinate 5-phosphotransferase (EC 2.7.1.173), encoded by NRK1.
- H(+) + nicotinate + beta-D-ribose <-> beta-D-ribosylnicotinate + H2O in the intracellular. nicotinate D-ribonucleoside ribohydrolase (EC 3.2.2.3), encoded by URH1.
- H(+) + nicotinate + 5-phosphoribosyl diphosphate <-> diphosphate(3-) + nicotinate beta-D-ribonucleotide in the intracellular. Nicotinate D-ribonucleotide:diphosphate phosphoribosyltransferase (EC 2.4.2.11), encoded by NPT1.
- H(+) + nicotinate beta-D-ribonucleotide + ATP <-> diphosphate(3-) + deamido-NAD(2-) in the intracellular. ATP:nicotinamide-nucleotide adenylyltransferase (EC 2.7.7.1, 2.7.7.18), encoded by NMA2.
- H2O + ATP + deamido-NAD(2-) + L-glutamine zwitterion <-> H(+) + diphosphate(3-) + AMP + NAD(+) + L-glutamate in the intracellular. Deamido-NAD+:L-glutamine amido-ligase (AMP-forming) (EC 6.3.1.5, 6.3.5.1), encoded by QNS1.
- H(+) + ATP + beta-nicotinamide D-ribonucleotide <-> diphosphate(3-) + NAD(+) in the intracellular. ATP:nicotinamide-nucleotide adenylyltransferase (EC 2.7.7.1, 2.7.7.18), encoded by NMA2.
- H(+) + diphosphate(3-) + AMP + NAD(+) <-> NH4(+) + ATP + deamido-NAD(2-) in the intracellular. deamido-NAD+:ammonia ligase (AMP-forming) (EC 6.3.1.5, 6.3.5.1), encoded by QNS1.
- H(+) + beta-nicotinamide D-ribonucleotide + ADP <-> beta-nicotinamide D-riboside + ATP in the intracellular. ATP:N-ribosylnicotinamide 5'-phosphotransferase (EC 2.7.1.22), encoded by NRK1.
- H(+) + nicotinamide + alpha-D-ribose 1-phosphate(2-) <-> beta-nicotinamide D-riboside + phosphate in the intracellular. N-Ribosylnicotinamide:orthophosphate ribosyltransferase (EC 2.4.2.1), encoded by PNP1.
- H(+) + nicotinamide + beta-D-ribose <-> beta-nicotinamide D-riboside + H2O in the intracellular. N-ribosylnicotinamide ribohydrolase (EC 3.2.2.1, 3.2.2.3), encoded by URH1.

Genes: NRK1, PNP1, NMA2, QNS1, NPT1, URH1